Pyrimidine metabolism in Paramagnetospirillum magneticum
Subsystem of Magnetospirillum magneticum AMB-1 (ModelSEED/ProjectNotebooks), a genome-scale metabolic model of Paramagnetospirillum magneticum. It holds 33 reactions and 27 genes.
The model file names no subsystems; reactions are grouped by the subsystem or pathway that their identifiers have in BiGG, VMH, KEGG or MetaCyc, so a group may be only a fragment of its pathway.

reaction | equation | compartment | EC | gene rule | PMID
Uracil hydro-lyase (adding D-ribose 5-phosphate) | ribose-5-phosphate + Uracil <=> H2O + Pseudouridine 5'-phosphate | cytosol | 3.2.-.-, 4.2.1.70 | peg_240 or peg_2857 | -
ATP:nucleoside-diphosphate phosphatransferase | ATP + UDP <=> ADP + UTP | cytosol | 2.7.4.6 | peg_3203 | -
UTP:ammonia ligase(ADP-forming) | UTP + ATP + NH3 <=> ADP + Phosphate + 2 H+ + CTP | cytosol | 6.3.4.2 | peg_1598 | -
CTP aminohydrolase | H2O + H+ + CTP => UTP + NH3 | cytosol | 3.5.4.13 | peg_1360 | -
UTP:ammonia ligase(ADP-forming) | H2O + UTP + ATP + L-Glutamine => ADP + Phosphate + 2 H+ + CTP + L-Glutamate | cytosol | 6.3.4.2 | peg_1598 | -
ATP:nucleoside-diphosphate phosphatransferase | CDP + ATP <=> ADP + CTP | cytosol | 2.7.4.6 | peg_3203 | -
Uridine triphosphate pyrophosphohydrolase | H2O + UTP => UMP + PPi | cytosol | 3.6.1.19, 3.6.1.8 | peg_2113 | -
Uridine 5'-monophosphate phosphohydrolase | H2O + UMP => Phosphate + H+ + Uridine | cytosol | 3.1.3.5 | peg_3247 | -
ATP:nucleoside-phosphate phosphotransferase | ATP + UMP <=> ADP + UDP | cytosol | 2.7.4.14, 2.7.4.22, 2.7.4.4 | peg_2196 | -
(S)-Dihydroorotate amidohydrolase | H2O + S-Dihydroorotate <=> H+ + N-Carbamoyl-L-aspartate | cytosol | 3.5.2.3 | peg_3253 or peg_1123 | -
ATP:CMP phosphotransferase | CMP + ATP <=> ADP + CDP | cytosol | 2.7.4.14, 2.7.4.25 | peg_3831 | -
2'-Deoxycytidine diphosphate:oxidized-thioredoxin 2'-oxidoreductase | CDP + trdrd => H2O + trdox + dCDP | cytosol | 1.17.4.1 | GAP | -
ATP:nucleoside-diphosphate phosphatransferase | ATP + dCDP <=> ADP + dCTP | cytosol | 2.7.4.6 | peg_3203 | -
dCTP aminohydrolase | H2O + dCTP + H+ => dUTP + NH3 | cytosol | 3.5.4.13 | peg_1360 | -
ATP:nucleoside-diphosphate phosphatransferase | ATP + dUDP <=> ADP + dUTP | cytosol | 2.7.4.6 | peg_3203 | -
dUTP nucleotidohydrolase | H2O + dUTP => dUMP + PPi | cytosol | 3.6.1.19, 3.6.1.23 | peg_199 or peg_2113 | -
5,10-Methylenetetrahydrofolate:dUMP C-methyltransferase | dUMP + 5-10-Methylenetetrahydrofolate => Dihydrofolate + dTMP | cytosol | 2.1.1.45 | peg_1184 | -
ATP:dTMP phosphotransferase | ATP + dTMP <=> dTDP + ADP | cytosol | 2.7.4.12, 2.7.4.13, 2.7.4.9 | peg_2152 or peg_2753 or peg_4100 | -
ATP:nucleoside-diphosphate phosphatransferase | dTDP + ATP <=> ADP + TTP | cytosol | 2.7.4.6 | peg_3203 | -
Thymidylate 5'-phosphohydrolase | H2O + dTMP => Phosphate + Thymidine + H+ | cytosol | 3.1.3.35, 3.1.3.5 | peg_3247 | -
5'-nucleotidase (dUMP) | H2O + dUMP => Deoxyuridine + Phosphate + H+ | cytosol | 3.1.3.5 | peg_2220 or peg_3247 | -
ATP:dTMP phosphotransferase | dUMP + ATP <=> ADP + dUDP | cytosol | 2.7.4.4, 2.7.4.9 | peg_2196 | -
ATP:CMP phosphotransferase | dCMP + ATP <=> ADP + dCDP | cytosol | 2.7.4.14, 2.7.4.25 | peg_3831 | -
TRDR | NADPH + trdox + H+ <=> NADP + trdrd | cytosol | 1.6.4.5, 1.8.1.9 | peg_3487 or peg_620 | -
Cytidine-5'-monophosphate phosphohydrolase | H2O + CMP => Phosphate + H+ + Cytidine | cytosol | 3.1.3.5, 3.1.3.91 | peg_3247 | -
ITP:cytidine 5'-phosphotransferase | ITP + Cytidine <=> CMP + IDP | cytosol | 2.7.1.48 | peg_3831 | -
dCMP aminohydrolase | H2O + dCMP + H+ => dUMP + NH3 | cytosol | 3.5.4.12 | peg_2392 | -
2'-Deoxycytidine 5'-monophosphate phosphohydrolase | H2O + dCMP => Phosphate + H+ + Deoxycytidine | cytosol | 3.1.3.-, 3.1.3.5 | peg_3247 | -
Carbon-dioxide:L-glutamine amido-ligase (ADP-forming, | H2O + 2 ATP + H2CO3 + L-Glutamine => 2 ADP + Phosphate + H+ + L-Glutamate + Carbamoylphosphate | cytosol | 6.3.5.5 | peg_658 and peg_659 | -
Carbamoyl-phosphate:L-aspartate carbamoyltransferase | L-Aspartate + Carbamoylphosphate => Phosphate + 2 H+ + N-Carbamoyl-L-aspartate | cytosol | 2.1.3.2 | peg_3254 | -
(S)-Dihydroorotate:oxygen oxidoreductase | O2 + S-Dihydroorotate => H2O2 + Orotate | cytosol | 1.3.3.1, 1.3.98.1 | peg_3485 | -
Orotidine-5'-phosphate:pyrophosphate phosphoribosyltransferase | Orotate + PRPP => Orotidylic acid + PPi | cytosol | 2.4.2.10 | peg_1171 | -
Orotidine-5'-phosphate carboxy-lyase | H+ + Orotidylic acid => CO2 + UMP | cytosol | 4.1.1.23 | peg_3595 | -